A KEGG organism pathway
Organism: Campylobacter jejuni 4031 (Prokaryotes > Bacteria > Campylobacterota > Campylobacter)
Genes are placed on KEGG's reference pathway by orthology. The organism may not use every step.
Only part of this genome's gene assignments is listed here.

Genes
BN867_09350: Protein export cytoplasm protein SecA ATPase RNA helicase (TC 3.A.5.1.1) [K03070; EC 7.4.2.8]
BN867_04420: Preprotein translocase subunit SecE (TC 3.A.5.1.1) [K03073]
BN867_02100: Preprotein translocase subunit SecG (TC 3.A.5.1.1) [K03075]
BN867_16600: Preprotein translocase secY subunit (TC 3.A.5.1.1) [K03076]
BN867_08520: Signal peptidase I [K03100; EC 3.4.21.89]
BN867_03350: Lipoprotein signal peptidase [K03101; EC 3.4.23.36]
BN867_07250: Signal recognition particle, subunit Ffh SRP54 (TC 3.A.5.1.1) [K03106; EC 3.6.5.4]
BN867_12010: Signal recognition particle receptor protein FtsY (=alpha subunit) (TC 3.A.5.1.1) [K03110]
BN867_10860: Preprotein translocase subunit YajC (TC 3.A.5.1.1) [K03210]
BN867_09500: Inner membrane protein translocase component YidC, long form [K03217]

The pathway described above: Protein export - Campylobacter jejuni 4031
KEGG pathway cjx03060
Class: Genetic Information Processing > Folding, sorting and degradation

The protein export is the active transport of proteins from the cytoplasm to the exterior of the cell, or to the periplasmic compartment in Gram-negative bacteria. The sec dependent pathway is the general protein export system that transports newly synthesized proteins into or across the cell membrane. The translocation channel is formed from a conserved trimeric membrane protein complex, called the Sec61/SecY complex. The twin-arginine translocation (Tat) pathway is another protein transport system that transports folded proteins in bacteria, archaea, and chloroplasts. Many Tat systems comprise three functionally different membrane proteins, TatA, TatB, and TatC, but TatA and TatE seem to have overlapping functions, with TatA having by far the more important role.
